A KEGG organism pathway
Organism: Methanococcus maripaludis C7 (Prokaryotes > Archaea > Methanobacteriota > Methanococcus)
The steps and any description are KEGG's general ones. This genome's genes are matched to them by orthology.

## Reaction sequence 1
Step 1: D-Fructose 6-phosphate => D-Glucosamine 6-phosphate. L-Glutamine + D-Fructose 6-phosphate <=> L-Glutamate + D-Glucosamine 6-phosphate (R00768, EC 2.6.1.16). Catalysed by glutamine---fructose-6-phosphate transaminase (isomerizing): MmarC7_0953.
Step 2: D-Glucosamine 6-phosphate <=> alpha-D-Glucosamine 1-phosphate. alpha-D-Glucosamine 1-phosphate <=> D-Glucosamine 6-phosphate (R02060, EC 5.4.2.10). Catalysed by phosphoglucosamine mutase: MmarC7_0330.
Step 3: alpha-D-Glucosamine 1-phosphate => N-Acetyl-alpha-D-glucosamine 1-phosphate. Acetyl-CoA + alpha-D-Glucosamine 1-phosphate <=> CoA + N-Acetyl-alpha-D-glucosamine 1-phosphate (R05332, EC 2.3.1.157). Catalysed by UDP-N-acetylglucosamine diphosphorylase / glucose-1-phosphate thymidylyltransferase / UDP-N-acetylgalactosamine diphosphorylase / glucosamine-1-phosphate N-acetyltransferase / galactosamine-1-phosphate N-acetyltransferase: MmarC7_0329.
Step 4: N-Acetyl-alpha-D-glucosamine 1-phosphate => UDP-N-acetyl-alpha-D-glucosamine. UTP + N-Acetyl-alpha-D-glucosamine 1-phosphate <=> Diphosphate + UDP-N-acetyl-alpha-D-glucosamine (R00416, EC 2.7.7.23). Catalysed by UDP-N-acetylglucosamine diphosphorylase / glucose-1-phosphate thymidylyltransferase / UDP-N-acetylgalactosamine diphosphorylase / glucosamine-1-phosphate N-acetyltransferase / galactosamine-1-phosphate N-acetyltransferase: MmarC7_0329.

## Reaction sequence 2
Step 1: D-Fructose 6-phosphate <=> D-Mannose 6-phosphate. D-Mannose 6-phosphate <=> D-Fructose 6-phosphate (R00772, EC 5.3.1.8). Catalysed by mannose-1-phosphate guanylyltransferase / mannose-6-phosphate isomerase: MmarC7_0332.
Step 2: D-Mannose 6-phosphate <=> D-Mannose 1-phosphate (R01818, EC 5.4.2.8). Catalysed by phosphomannomutase: MmarC7_0617.
Step 3: D-Mannose 1-phosphate <=> GDP-mannose. GTP + D-Mannose 1-phosphate <=> Diphosphate + GDP-mannose (R00885, EC 2.7.7.13). Catalysed by mannose-1-phosphate guanylyltransferase / mannose-6-phosphate isomerase: MmarC7_0332.

## Reaction sequence 3 (genes listed for only part of it)
Step 1: D-Fructose 6-phosphate => D-Glucosamine 6-phosphate. Reaction R00768 (MmarC7_0953), as in step 1 of reaction sequence 1.
Step 2: D-Glucosamine 6-phosphate <=> D-Galactosamine 6-phosphate. Reaction R12220. No gene is listed for this step.
Step 3: D-Galactosamine 6-phosphate <=> alpha-D-Galactosamine 1-phosphate. Reaction R12221. No gene is listed for this step.
Step 4: alpha-D-Galactosamine 1-phosphate => N-Acetyl-alpha-D-galactosamine 1-phosphate. Acetyl-CoA + alpha-D-Galactosamine 1-phosphate <=> CoA + N-Acetyl-alpha-D-galactosamine 1-phosphate (R12242, EC 2.3.1.276). Catalysed by UDP-N-acetylglucosamine diphosphorylase / glucose-1-phosphate thymidylyltransferase / UDP-N-acetylgalactosamine diphosphorylase / glucosamine-1-phosphate N-acetyltransferase / galactosamine-1-phosphate N-acetyltransferase: MmarC7_0329.
Step 5: N-Acetyl-alpha-D-galactosamine 1-phosphate <=> UDP-N-acetyl-D-galactosamine. UTP + N-Acetyl-alpha-D-galactosamine 1-phosphate <=> Diphosphate + UDP-N-acetyl-D-galactosamine (R10183, EC 2.7.7.83). Catalysed by UDP-N-acetylglucosamine diphosphorylase / glucose-1-phosphate thymidylyltransferase / UDP-N-acetylgalactosamine diphosphorylase / glucosamine-1-phosphate N-acetyltransferase / galactosamine-1-phosphate N-acetyltransferase: MmarC7_0329.

## Further reactions
  D-Glucose 1-phosphate <=> UDP-glucose. UTP + D-Glucose 1-phosphate <=> Diphosphate + UDP-glucose (R00289, EC 2.7.7.9). Catalysed by UTP--glucose-1-phosphate uridylyltransferase: MmarC7_0343.
  UDP-glucose => UDP-glucuronate. UDP-glucose + H2O + 2 NAD+ <=> UDP-glucuronate + 2 NADH + 2 H+ (R00286, EC 1.1.1.22). Catalysed by UDPglucose 6-dehydrogenase: MmarC7_1350.
  UDP-glucose <=> UDP-alpha-D-galactose (R00291, EC 5.1.3.2). Catalysed by UDP-glucose 4-epimerase: MmarC7_0342.
  UDP-N-acetyl-alpha-D-glucosamine <=> UDP-N-acetyl-D-mannosamine (R00420, EC 5.1.3.14). Catalysed by UDP-N-acetylglucosamine 2-epimerase (non-hydrolysing): MmarC7_1732.
  alpha-D-Glucose 6-phosphate <=> beta-D-Fructose 6-phosphate (R02740, EC 5.3.1.9). Catalysed by glucose-6-phosphate isomerase: MmarC7_0540.
  alpha-D-Glucose 6-phosphate <=> D-Fructose 6-phosphate (R13199, EC 5.3.1.9). Catalysed by glucose-6-phosphate isomerase: MmarC7_0540.
  D-Glucose 1-phosphate => dTDP-glucose. dTTP + D-Glucose 1-phosphate <=> Diphosphate + dTDP-glucose (R02328, EC 2.7.7.24). Catalysed by UDP-N-acetylglucosamine diphosphorylase / glucose-1-phosphate thymidylyltransferase / UDP-N-acetylgalactosamine diphosphorylase / glucosamine-1-phosphate N-acetyltransferase / galactosamine-1-phosphate N-acetyltransferase: MmarC7_0329.

The pathway described above: Amino sugar and nucleotide sugar metabolism - Methanococcus maripaludis C7
KEGG pathway mmz00520
Class: Metabolism > Glycan biosynthesis and metabolism

## Modules complete in this genome
  UDP-GlcNAc biosynthesis, prokaryotes, Fru-6P => UDP-GlcNAc (M00909)
  GDP-Man biosynthesis, Fru-6P => GDP-Man (M01000)
